Respiratory chain in an organism or community that the file does not name
Subsystem of SRR9220133.asm1 (Gibbons-Lab/2021_microbiome_course_data), a genome-scale metabolic model of an organism or community that the file does not name. It holds 3 reactions and 11 genes.
The model file names no subsystems; reactions are grouped by the subsystem or pathway that their identifiers have in BiGG, VMH, KEGG or MetaCyc, so a group may be only a fragment of its pathway.

1. HYDA1
   Hydrogen [extracellular space] + 2 H+ [cytosol] + Menaquinone 6 [cytosol] -> 2 H+ [extracellular space] + Menaquinol 6 [cytosol]
   Genes: k141_25_61 and k141_25_63 and k141_25_64
   MetaNetX MNXR100758

2. NADPHQR
   H+ + Menaquinone 6 + NADPH -> Menaquinol 6 + NADP+  (cytosol)
   Genes: k141_139_57
   MetaNetX MNXR101890

3. NDH 1 (NDH_1)
   3 H+ [cytosol] + Menaquinone 6 [cytosol] + NADPH [cytosol] -> 2 H+ [extracellular space] + Menaquinol 6 [cytosol] + NADP+ [cytosol]
   Genes: k141_82_23 and k141_82_24 and k141_82_25 and k141_82_29 and k141_82_33 and k141_82_34 and k141_82_35
   MetaNetX MNXR101927

Genes: k141_25_61, k141_25_63, k141_25_64, k141_139_57, k141_82_23, k141_82_24, k141_82_25, k141_82_29, k141_82_33, k141_82_34, k141_82_35